Cardiolipin Biosynthesis CL(i-13:0/i-15:0/i-22:0/a-13:0)[rac] (PW537982)

Organism: Mus musculus
Category: Metabolic
Propagated by homology from PW449558

Reactions among these elements:
1. Dihydroxyacetone phosphate + NADH => Glycerol 3-phosphate + NAD; catalyst: Glycerol-3-phosphate dehydrogenase [NAD(+)], cytoplasmic (Gpd1)
2. Isotridecanoyl-CoA + Glycerol 3-phosphate => Coenzyme A + LysoPA(i-13:0/0:0); catalyst: Glycerol-3-phosphate acyltransferase
3. LysoPA(i-13:0/0:0) + Isopentadecanoyl-CoA => PA(i-13:0/i-15:0) + Coenzyme A; catalyst: 1-Acyl-sn-glycerol-3-phosphate acyltransferase epsilon
4. Cytidine triphosphate + PA(i-13:0/i-15:0) => Pyrophosphate + CDP-DG(i-13:0/i-15:0); catalyst: Phosphatidate cytidylyltransferase 2
5. CDP-DG(i-13:0/i-15:0) + Glycerol 3-phosphate => PGP(i-13:0/i-15:0) + Cytidine monophosphate; catalyst: CDP-diacylglycerol--glycerol-3-phosphate 3-phosphatidyltransferase, mitochondrial

Proteins:
Glycerol-3-phosphate dehydrogenase [NAD(+)], cytoplasmic (Gpd1, P13707); Glycerol-3-phosphate dehydrogenase [NAD(+)], cytoplasmic (Gpd1, Q5DTS5); 1-Acyl-sn-glycerol-3-phosphate acyltransferase epsilon (Agpat5, Q9D1E8); 1-acyl-sn-glycerol-3-phosphate acyltransferase epsilon (Agpat5, Q8CGN6); Phosphatidate cytidylyltransferase 2 (Cds2, Q99L43); Phosphatidate cytidylyltransferase 2 (Cds2, Q6NSU1); CDP-diacylglycerol--glycerol-3-phosphate 3-phosphatidyltransferase, mitochondrial (Pgs1, Q8BHF7); CDP-diacylglycerol--glycerol-3-phosphate 3-phosphatidyltransferase, mitochondrial (Pgs1, Q8R4R7); Phosphatidylglycerophosphatase and protein-tyrosine phosphatase 1 (Ptpmt1, Q66GT5); Phosphatidylglycerophosphatase and protein-tyrosine phosphatase 1 (Ptpmt1, Q9D622); Glycerol-3-phosphate acyltransferase; Cardiolipin synthase

Genes in the diagram:
Gpam, Crls1

Metabolites:
CDP-DG(i-13:0/i-15:0); CDP-DG(i-22:0/a-13:0); Coenzyme A; Cytidine monophosphate; Cytidine triphosphate; Dihydroxyacetone phosphate; Glycerol 3-phosphate; Hydrogen Ion; Isopentadecanoyl-CoA; Isotridecanoyl-CoA; LysoPA(i-13:0/0:0); NAD; NADH; PA(i-13:0/i-15:0); PG(16:0/16:0); PGP(i-13:0/i-15:0); Phosphate; Pyrophosphate; Water

Summary:
Cardiolipin (CL) is an important component of the inner mitochondrial membrane where it constitutes about 20% of the total lipid composition. It is essential for the optimal function of numerous enzymes that are involved in mitochondrial energy metabolism (Wikipedia). Cardiolipin biosynthesis occurs mainly in the mitochondria, but there also exists an alternative synthesis route for CDP-diacylglycerol that takes place in the endoplasmic reticulum. This second route may supplement this pathway. All membrane-localized enzymes are coloured dark green in the image. First, dihydroxyacetone phosphate (or glycerone phosphate) from glycolysis is used by the cytosolic enzyme glycerol-3-phosphate dehydrogenase [NAD(+)] to synthesize sn-glycerol 3-phosphate. Second, the mitochondrial outer membrane enzyme glycerol-3-phosphate acyltransferase esterifies an acyl-group to the sn-1 position of sn-glycerol 3-phosphate to form 1-acyl-sn-glycerol 3-phosphate (lysophosphatidic acid or LPA). Third, the enzyme 1-acyl-sn-glycerol-3-phosphate acyltransferase converts LPA into phosphatidic acid (PA or 1,2-diacyl-sn-glycerol 3-phosphate) by esterifying an acyl-group to the sn-2 position of the glycerol backbone. PA is then transferred to the inner mitochondrial membrane to continue cardiolipin synthesis. Fourth, magnesium-dependent phosphatidate cytidylyltransferase catalyzes the conversion of PA into CDP-diacylglycerol. Fifth, CDP-diacylglycerol--glycerol-3-phosphate 3-phosphatidyltransferase synthesizes phosphatidylglycerophosphate (PGP). Sixth, phosphatidylglycerophosphatase and protein-tyrosine phosphatase dephosphorylates PGP to form phosphatidylglycerol (PG). Last, cardiolipin synthase catalyzes the synthesis of cardiolipin by transferring a phosphatidyl group from a second CDP-diacylglycerol to PG. It requires a divalent metal cation cofactor.